Cardiolipin Biosynthesis CL(i-14:0/i-14:0/19:0/21:0) (PW530931)

Organism: Mus musculus
Category: Metabolic
Propagated by homology from PW402166

Summary:
Cardiolipin (CL) is an important component of the inner mitochondrial membrane where it constitutes about 20% of the total lipid composition. It is essential for the optimal function of numerous enzymes that are involved in mitochondrial energy metabolism (Wikipedia). Cardiolipin biosynthesis occurs mainly in the mitochondria, but there also exists an alternative synthesis route for CDP-diacylglycerol that takes place in the endoplasmic reticulum. This second route may supplement this pathway. All membrane-localized enzymes are coloured dark green in the image. First, dihydroxyacetone phosphate (or glycerone phosphate) from glycolysis is used by the cytosolic enzyme glycerol-3-phosphate dehydrogenase [NAD(+)] to synthesize sn-glycerol 3-phosphate. Second, the mitochondrial outer membrane enzyme glycerol-3-phosphate acyltransferase esterifies an acyl-group to the sn-1 position of sn-glycerol 3-phosphate to form 1-acyl-sn-glycerol 3-phosphate (lysophosphatidic acid or LPA). Third, the enzyme 1-acyl-sn-glycerol-3-phosphate acyltransferase converts LPA into phosphatidic acid (PA or 1,2-diacyl-sn-glycerol 3-phosphate) by esterifying an acyl-group to the sn-2 position of the glycerol backbone. PA is then transferred to the inner mitochondrial membrane to continue cardiolipin synthesis. Fourth, magnesium-dependent phosphatidate cytidylyltransferase catalyzes the conversion of PA into CDP-diacylglycerol. Fifth, CDP-diacylglycerol--glycerol-3-phosphate 3-phosphatidyltransferase synthesizes phosphatidylglycerophosphate (PGP). Sixth, phosphatidylglycerophosphatase and protein-tyrosine phosphatase dephosphorylates PGP to form phosphatidylglycerol (PG). Last, cardiolipin synthase catalyzes the synthesis of cardiolipin by transferring a phosphatidyl group from a second CDP-diacylglycerol to PG. It requires a divalent metal cation cofactor.

Proteins:
Glycerol-3-phosphate dehydrogenase [NAD(+)], cytoplasmic (Gpd1, P13707); Glycerol-3-phosphate dehydrogenase [NAD(+)], cytoplasmic (Gpd1, Q5DTS5); 1-Acyl-sn-glycerol-3-phosphate acyltransferase epsilon (Agpat5, Q9D1E8); 1-acyl-sn-glycerol-3-phosphate acyltransferase epsilon (Agpat5, Q8CGN6); Phosphatidate cytidylyltransferase 2 (Cds2, Q99L43); Phosphatidate cytidylyltransferase 2 (Cds2, Q6NSU1); CDP-diacylglycerol--glycerol-3-phosphate 3-phosphatidyltransferase, mitochondrial (Pgs1, Q8BHF7); CDP-diacylglycerol--glycerol-3-phosphate 3-phosphatidyltransferase, mitochondrial (Pgs1, Q8R4R7); Phosphatidylglycerophosphatase and protein-tyrosine phosphatase 1 (Ptpmt1, Q66GT5); Phosphatidylglycerophosphatase and protein-tyrosine phosphatase 1 (Ptpmt1, Q9D622); Glycerol-3-phosphate acyltransferase; Cardiolipin synthase

Genes in the diagram:
Gpam, Crls1

Metabolites:
CDP-DG(i-14:0/i-14:0); Coenzyme A; Cytidine monophosphate; Cytidine triphosphate; Dihydroxyacetone phosphate; Glycerol 3-phosphate; Hydrogen Ion; Isotetradecanoyl-CoA; LysoPA(i-14:0/0:0); NAD; NADH; PA(i-14:0/i-14:0); PG(16:0/16:0); PGP(i-14:0/i-14:0); Phosphate; Pyrophosphate; Water

Reactions among these elements:
1. Dihydroxyacetone phosphate + NADH => Glycerol 3-phosphate + NAD; enzyme: Glycerol-3-phosphate dehydrogenase [NAD(+)], cytoplasmic (Gpd1)
2. Isotetradecanoyl-CoA + Glycerol 3-phosphate => Coenzyme A + LysoPA(i-14:0/0:0); enzyme: Glycerol-3-phosphate acyltransferase
3. LysoPA(i-14:0/0:0) + Isotetradecanoyl-CoA => PA(i-14:0/i-14:0) + Coenzyme A; enzyme: 1-Acyl-sn-glycerol-3-phosphate acyltransferase epsilon
4. Cytidine triphosphate + PA(i-14:0/i-14:0) => Pyrophosphate + CDP-DG(i-14:0/i-14:0); enzyme: Phosphatidate cytidylyltransferase 2
5. CDP-DG(i-14:0/i-14:0) + Glycerol 3-phosphate => PGP(i-14:0/i-14:0) + Cytidine monophosphate; enzyme: CDP-diacylglycerol--glycerol-3-phosphate 3-phosphatidyltransferase, mitochondrial